One subsystem of AGORA2 Serratia marcescens WW4, a genome-scale metabolic model of Serratia marcescens WW4, version 2.01: 5 reactions and 4 genes.

- ATP + proton + Propionate -> Propinol adenylate + Diphosphate in the cytosol. Propanoate:CoA ligase (AMP-forming) irreversible, encoded by SMWW4_RS01590.
- Propinol adenylate + Coenzyme A <-> AMP + proton + Propanoyl-CoA in the cytosol. Propinol Adenylate:Coa Ligase (AMP-Forming) Ec:6.2.1.17 Ec:6.2.1.1, encoded by SMWW4_RS01590.
- ATP + D-glycerate -> 3-Phospho-D-glycerate + ADP + proton in the cytosol. ATP:(R)-Glycerate 3-Phosphotransferase Ec:2.7.1.31, encoded by SMWW4_RS05690 or SMWW4_RS05520.
- Isocitrate + Nicotinamide adenine dinucleotide phosphate <-> oxalatosuccinate(3-) + proton + Nicotinamide adenine dinucleotide phosphate - reduced in the cytosol. Isocitrate:NADP+ Oxidoreductase (Decarboxylating) Ec:1.1.1.42, encoded by SMWW4_RS10450.
- oxalatosuccinate(3-) + proton -> 2-Oxoglutarate + Carbon dioxide in the cytosol. Oxalosuccinate:NADP+ Oxidoreductase (Decarboxylating) Ec:1.1.1.42, encoded by SMWW4_RS10450.

Subsystem: Unassigned